One subsystem of AGORA2 Enterococcus faecalis SF24397, a genome-scale metabolic model of Enterococcus faecalis SF24397, version 2.01: 15 reactions and 20 genes.

reaction | equation | compartment | EC | gene rule | PMID
5-deoxyadenosine nuclosidase | 5-Deoxyadenosine + H2O => 5-deoxyribose + Adenine | cytosol | - | - | -
Adenosylmethionine Decarboxylase | S-Adenosyl-L-methionine + H+ => S-Adenosylmethioninamine + CO2 | cytosol | 4.1.1.50 | - | -
Agmantine deiminase | agmatinium(2+) + H2O => N-Carbamoylputrescine + Ammonium | cytosol | 3.5.3.12 | UCA_RS05945 | -
Arginine deiminase | L-arginine + H2O => L-citrulline + Ammonium | cytosol | 3.5.3.6 | UCA_RS18405 | -
Carbamate kinase | ATP + CO2 + Ammonium <=> ADP + Carbamoyl phosphate + 2 H+ | cytosol | 2.7.2.2 | UCA_RS13585 or UCA_RS04345 or UCA_RS18415 or UCA_RS05950 | -
L-Erythro-4-Hydroxyglutamate:2-Oxoglutarate Aminotransferase | 2-Oxoglutarate + erythro-4-hydroxy-L-glutamate(1-) => 4-hydroxy-2-oxoglutarate(2-) + L-glutamate | cytosol | 2.6.1.1 | UCA_RS06695 or UCA_RS12775 | -
2-dehydro-3-deoxy-phosphogluconate aldolase | 4-hydroxy-2-oxoglutarate(2-) <=> glyoxylate + Pyruvate | cytosol | 4.1.2.14 | (UCA_RS12515 or UCA_RS05135 or UCA_RS04525 or UCA_RS16745) and (UCA_RS16745 or UCA_RS04525 or UCA_RS05135 or UCA_RS12515) | -
glutamate 5-kinase | ATP + L-glutamate => ADP + L-Glutamate 5-phosphate | cytosol | 2.7.2.11 | 1158618.3.89.peg | -
Glutamate-5-semialdehyde dehydrogenase, reversible | L-Glutamate 5-phosphate + H+ + NADPH <=> L-Glutamate 5-semialdehyde + NADP+ + phosphate | cytosol | 1.2.1.41 | 1158618.3.88.peg | -
ornithine transacetylase | N(2)-acetyl-L-ornithine + L-glutamate <=> N-acetyl-L-glutamate(2-) + Ornithine | cytosol | 2.3.1.35 | 1158618.3.2279_17.peg or 1158618.3.2948_17.peg | -
ornithine cyclodeaminase | Ornithine => Ammonium + L-proline | cytosol | 4.3.1.12 | 1158618.3.652.peg | -
L-ProlineNADP+ 5-oxidoreductase | NADP+ + L-proline <=> 1-Pyrroline-5-carboxylate + 2 H+ + NADPH | cytosol | 1.5.1.2 | UCA_RS13005 or UCA_RS07030 | -
L-ProlineNAD+ 5-Oxidoreductase | NAD+ + L-proline => 1-Pyrroline-5-carboxylate + 2 H+ + NADH | cytosol | 1.5.1.2, 1.5.99.8 | UCA_RS07030 or UCA_RS13005 | -
ornithine transaminase | 2-Oxoglutarate + Ornithine => L-Glutamate 5-semialdehyde + L-glutamate | cytosol | 2.6.1.13 | - | -
methylthioadenosine nucleosidase | 5-Methylthioadenosine + H2O => 5-Methylthio-D-ribose + Adenine | cytosol | 3.2.2.16 | UCA_RS14670 and UCA_RS14670 | -

Subsystem: Arginine and proline metabolism